Carbapenem biosynthesis - Burkholderia cenocepacia DDS 22E-1
KEGG pathway bcen00332
Organism: Burkholderia cenocepacia DDS 22E-1 (Prokaryotes > Bacteria > Betaproteobacteria > Burkholderia)
Derived from the reference map by orthology, which does not show that the pathway is active here.
Class: Metabolism > Biosynthesis of other secondary metabolites

Reactions
  L-Glutamate => L-Glutamyl 5-phosphate. ATP + L-Glutamate <=> ADP + L-Glutamyl 5-phosphate (R00239, EC 2.7.2.11). Catalysed by glutamate 5-kinase: proB (DM39_398).
  L-Glutamyl 5-phosphate => L-Glutamate 5-semialdehyde. L-Glutamate 5-semialdehyde + Orthophosphate + NADP+ <=> L-Glutamyl 5-phosphate + NADPH + H+ (R03313, EC 1.2.1.41). Catalysed by glutamate-5-semialdehyde dehydrogenase: proA (DM39_465).
